One subsystem of output (mishakula-group/BioEMMA_article), a genome-scale metabolic model of an organism or community that the file does not name: 12 reactions and 3 genes.

reaction | equation | compartment | EC | gene rule | PMID
rxn03391 | S-Adenosyl-L-methionine + 2-Hexaprenyl-6-methoxy-1,4-benzoquinone → H+ + S-Adenosyl-homocysteine + 2-Hexaprenyl-3-methyl-6-methoxy-1,4-benzoquinone | cytosol | 2.1.1.201 | BJKHBEAE_03108 | -
S-adenosyl-L-methionine:3-(all-trans-octaprenyl)benzene-1,2-diol 2-O-methyltransferase | S-Adenosyl-L-methionine + 2-Octaprenyl-6-hydroxyphenol ⇌ H+ + S-Adenosyl-homocysteine + 2-Octaprenyl-6-methoxyphenol | cytosol | 2.1.1.222 | BJKHBEAE_01075 | -
S-adenosyl-L-methionine:2-nonaprenyl-3-methyl-5-hydroxy-6-methoxy-1,4-benzoquinone 3-O-methyltransferase | S-Adenosyl-L-methionine + 3-Demethylubiquinone-9 ⇌ S-Adenosyl-homocysteine + Ubiquinone-9 | cytosol | 2.1.1.64 | BJKHBEAE_01075 | -
5-demethylubiquinone-8 methyltransferase | S-Adenosyl-L-methionine + 2-Octaprenyl-3-methyl-5-hydroxy-6-methoxy-1,4-benzoquinol ⇌ H+ + S-Adenosyl-homocysteine + Ubiquinol-8 | cytosol | 2.1.1.64 | BJKHBEAE_01075 | -
3-demethylubiquinone-9 3-o-methyltransferase | S-Adenosyl-L-methionine + 2-Octaprenyl-3-methyl-5-hydroxy-6-methoxy-1,4-benzoquinone ⇌ H+ + S-Adenosyl-homocysteine + Ubiquinone-8 | cytosol | 2.1.1.64 | BJKHBEAE_01075 | -
S-adenosyl-L-methionine:3-polyprenylcatechol 1-O-methyltransferase | S-Adenosyl-L-methionine + 3-Polyprenylcatechol ⇌ H+ + S-Adenosyl-homocysteine + 2-Polyprenyl-6-methoxyphenol | cytosol | 2.1.1.222 | BJKHBEAE_01075 | -
R08781 | S-Adenosyl-L-methionine + 2-Polyprenyl-3-methyl-5-hydroxy-6-methoxy-1,4-benzoquinone ⇌ H+ + S-Adenosyl-homocysteine + Q | cytosol | 2.1.1.64 | BJKHBEAE_01075 | -
rxn03397_c0 | S-Adenosyl-L-methionine + 2-Octaprenyl-6-methoxy-1,4-benzoquinone → H+ + S-Adenosyl-homocysteine + 2-Octaprenyl-3-methyl-6-methoxy-1,4-benzoquinone | cytosol | 2.1.1.201 | BJKHBEAE_03108 | -
rxn03894 | 4-Hydroxybenzoate + all-trans-Hexaprenyl diphosphate → PPi + H+ + 3-Hexaprenyl-4-hydroxybenzoate | cytosol | 2.5.1.39 | BJKHBEAE_01725 | -
solanesyl-diphosphate:4-hydroxybenzoate nonaprenyltransferase | 4-Hydroxybenzoate + Solanesyl diphosphate → PPi + H+ + Nonaprenyl-4-hydroxybenzoate | cytosol | 2.5.1.39 | BJKHBEAE_01725 | -
2-Octaprenyl-6-methoxy-benzoquinol methylase | S-Adenosyl-L-methionine + 2-Octaprenyl-6-methoxy-1,4-benzoquinol → H+ + S-Adenosyl-homocysteine + 2-Octaprenyl3-methyl-6-methoxy- 1,4-benzoquinol | cytosol | 2.1.1.201 | BJKHBEAE_03108 | -
R08774 | S-Adenosyl-L-methionine + 2-Polyprenyl-6-methoxy-1,4-benzoquinone → H+ + S-Adenosyl-homocysteine + 2-Polyprenyl-3-methyl-6-methoxy-1,4-benzoquinone | cytosol | 2.1.1.201 | BJKHBEAE_03108 | -

Genes: BJKHBEAE_03108, BJKHBEAE_01075, BJKHBEAE_01725

Subsystem: ubiquinol-7 biosynthesis (prokaryotic)